GCA_025147485.1 (dienerlab/2026_strain_course): beta-(1,4)-mannan degradation
Organism: an organism or community that the file does not name
6 reactions and 5 genes.

reaction | equation | compartment | EC | gene rule | PMID
D-mannose-6-phosphate aldose-ketose-isomerase | D-mannose-6-phosphate ⇌ D-fructose-6-phosphate | cytosol | 5.3.1.8 | - | -
Cellobiose 2-epimerase | CELB ⇌ D-Glucosyl-D-mannose | cytosol | 5.1.3.11 | CP102263_1_400 or CP102263_1_637 or CP102263_1_862 or CP102263_1_869 | -
Cellobiose 2-epimerase | alpha-Cellobiose ⇌ D-Glucosyl-D-mannose | cytosol | 5.1.3.11 | CP102263_1_400 or CP102263_1_637 or CP102263_1_862 or CP102263_1_869 | -
Cellobiose 2-epimerase | beta-Cellobiose ⇌ D-Glucosyl-D-mannose | cytosol | 5.1.3.11 | CP102263_1_400 or CP102263_1_637 or CP102263_1_862 or CP102263_1_869 | -
D-Mannose 6-phosphate 1,6-phosphomutase | D-mannose-6-phosphate ⇌ D-Mannose1-phosphate | cytosol | 5.4.2.8 | CP102263_1_3243 | -
D-mannose-6-phosphate aldose-ketose-isomerase | D-mannose-6-phosphate ⇌ 6-O-phosphonato-beta-D-fructofuranose | cytosol | 5.3.1.8 | - | -

Genes: CP102263_1_400, CP102263_1_637, CP102263_1_862, CP102263_1_869, CP102263_1_3243